One subsystem of bg11-EX_photon_e:95.61-wt_30Context_Model (extrevaro/e-merlin), a genome-scale metabolic model of an organism or community that the file does not name: 7 reactions and 5 genes.
The model file names no subsystems; reactions are grouped by the subsystem or pathway that their identifiers have in BiGG, VMH, KEGG or MetaCyc, so a group may be only a fragment of its pathway.

1. Homogenitisate phytyltransferase, EC 2.5.1.115
   Homogentisate C8H7O4 + H+ + Phytyl diphosphate => CO2 + Diphosphate + 2-Methyl-6-phytylquinol  (cytosol)
   Genes: SGL_RS08065

2. 2-methyl-6-phytylbenzoquinone methyltransferase, EC 2.1.1.295
   S-Adenosyl-L-methionine + 2-Methyl-6-phytylquinol <=> H+ + S-Adenosyl-L-homocysteine + 2,3-Dimethyl-5-phytylquinol  (cytosol)
   Genes: SGL_RS11800

3. Tocopherol cyclase (g), EC 5.5.1.24
   2,3-Dimethyl-5-phytylquinol <=> Gamma-Tocopherol  (cytosol)
   Genes: SGL_RS08070

4. Tocopherol O-methyltransferase, EC 2.1.1.95
   S-Adenosyl-L-methionine + Gamma-Tocopherol <=> H+ + S-Adenosyl-L-homocysteine + Alpha-Tocopherol  (cytosol)
   Genes: SGL_RS15350

5. Tocopherol O-methyltransferase(2), EC 2.1.1.95
   S-Adenosyl-L-methionine + Delta-Tocopherol <=> H+ + S-Adenosyl-L-homocysteine + Beta-Tocopherol  (cytosol)
   Genes: SGL_RS15350

6. Tocopherol cyclase (d), EC 5.5.1.24
   2-Methyl-6-phytylquinol => Delta-Tocopherol  (cytosol)
   Genes: SGL_RS08070

7. 1,4-dihydroxy-2-naphthoate phytyltransferase
   2 Oxidized ferredoxin + Phytyl diphosphate + 1,4-Dihydroxy-2-naphthoate => H+ + CO2 + Diphosphate + 2 Reduced ferredoxin + Demethylphylloquinone  (cytosol)
   Genes: SGL_RS09385

Genes: SGL_RS08065, SGL_RS11800, SGL_RS08070, SGL_RS15350, SGL_RS09385

Subsystem: Ubiquinone and other pterpenoids biosynthesis